One subsystem of AGORA 1.03 Bifidobacterium pseudocatenulatum DSM 20438, a genome-scale metabolic model of Bifidobacterium pseudocatenulatum DSM 20438: 19 reactions and 17 genes.

- ATP + 2-deoxy-D-ribose => 2-deoxy-D-ribose 5-phosphate(2-) + ADP + H+ in the cytosol. Deoxyribokinase (EC 2.7.1.15), encoded by 547043.6.peg.1611.
- Sedoheptulose 1,7-bisphosphate <=> Dihydroxyacetone phosphate + D-Erythrose 4-phosphate in the cytosol. Sedoheptulose 1,7-bisphosphate D-glyceraldehyde-3-phosphate-lyase (EC 4.1.2, 4.1.2.13), encoded by 547043.6.peg.1528.
- Glyceraldehyde 3-phosphate + Sedoheptulose 7-phosphate <=> D-Erythrose 4-phosphate + D-Fructose 6-phosphate in the cytosol. Transaldolase (EC 2.2.1.2), encoded by 547043.6.peg.1232.
- D-Erythrose 4-phosphate + D-xylulose 5-phosphate(2-) <=> D-Fructose 6-phosphate + Glyceraldehyde 3-phosphate in the cytosol. Transketolase (EC 2.2.1.1), encoded by 547043.6.peg.1233.
- phosphate + D-xylulose 5-phosphate(2-) <=> Acetyl phosphate + Glyceraldehyde 3-phosphate + H2O in the cytosol. phosphoketolase, no gene assigned.
- alpha-D-Ribose 5-phosphate + D-xylulose 5-phosphate(2-) <=> Glyceraldehyde 3-phosphate + Sedoheptulose 7-phosphate in the cytosol. Transketolase (EC 2.2.1.1), encoded by 547043.6.peg.1233.
- beta-D-glucose 6-phosphate + NADP+ <=> 6-phospho-D-glucono-1,5-lactone + H+ + NADPH in the cytosol. beta-D-Glucose-6-phosphateNADP+ 1-oxoreductase (EC 1.1.1.363, 1.1.1.49), encoded by 547043.6.peg.991.
- D-Glucose 6-phosphate + NADP+ <=> 6-phospho-D-glucono-1,5-lactone + H+ + NADPH in the cytosol. Glucose 6-Phosphate Dehydrogenase (EC 1.1.1.363, 1.1.1.49), encoded by 547043.6.peg.991.
- 6-phospho-D-glucono-1,5-lactone + H2O => 6-Phospho-D-gluconate + H+ in the cytosol. 6-Phosphogluconolactonase (EC 3.1.1.31), encoded by 547043.6.peg.993.
- 6-Phospho-D-gluconate + NADP+ => CO2 + NADPH + D-ribulose 5-phosphate(2-) in the cytosol. Phosphogluconate Dehydrogenase (EC 1.1.1.351, 1.1.1.44), encoded by 547043.6.peg.424 or 547043.6.peg.988.
- D-ribulose 5-phosphate(2-) <=> D-xylulose 5-phosphate(2-) in the cytosol. Ribulose 5-Phosphate 3-Epimerase (EC 5.1.3.1), encoded by 547043.6.peg.1275.
- alpha-D-Ribose 5-phosphate <=> D-ribulose 5-phosphate(2-) in the cytosol. Ribose-5-Phosphate Isomerase (EC 5.3.1.6), encoded by 547043.6.peg.251.
- ATP + D-gluconate => 6-Phospho-D-gluconate + ADP + H+ in the cytosol. gluconokinase (EC 2.7.1.12), encoded by 547043.6.peg.422.
- ATP + D-ribose => ADP + H+ + alpha-D-Ribose 5-phosphate in the cytosol. Ribokinase (EC 2.7.1.15), encoded by 547043.6.peg.1611.
- ATP + alpha-D-Ribose 5-phosphate <=> AMP + H+ + 5-Phospho-alpha-D-ribose 1-diphosphate in the cytosol. Phosphoribosylpyrophosphate Synthetase (EC 2.7.6.1), encoded by 547043.6.peg.1291 or 547043.6.peg.1612.
- ATP + D-ribulose => ADP + H+ + D-ribulose 5-phosphate(2-) in the cytosol. D-Ribulokinase, encoded by 547043.6.peg.1680.
- ATP + L-Ribulose => ADP + H+ + L-Ribulose 5-phosphate in the cytosol. L-ribulokinase (L-ribulose) (EC 2.7.1.16), encoded by 547043.6.peg.1680.
- NAD+ + xylitol <=> H+ + NADH + D-xylulose in the cytosol. Xylitol Dehydrogenase (D-Xyulose-Forming), encoded by 547043.6.peg.296.
- ATP + D-xylulose => ADP + H+ + D-xylulose 5-phosphate(2-) in the cytosol. Xylulokinase (EC 2.7.1.17), encoded by 547043.6.peg.150 or 547043.6.peg.169.

Genes: 547043.6.peg.1611, 547043.6.peg.1528, 547043.6.peg.991, 547043.6.peg.424, 547043.6.peg.988, 547043.6.peg.422, 547043.6.peg.993, 547043.6.peg.1291, 547043.6.peg.1612, 547043.6.peg.1680, 547043.6.peg.1275, 547043.6.peg.251, 547043.6.peg.1232, 547043.6.peg.1233, 547043.6.peg.150, 547043.6.peg.169, 547043.6.peg.296

Subsystem: Pentose phosphate pathway